Path2Models BMID000000140553: Benzoxazinoid biosynthesis
Organism: Bacillus megaterium (strain ATCC 12872 / QMB1551)
1 reaction and 3 genes.
The model assigns no subsystems; reactions are grouped by the KEGG pathway of their KEGG reaction, so a group may be only a fragment of its pathway. Arrows are two-way because the pipeline did not curate directions.

1. (1S,2R)-1-C-(indol-3-yl)glycerol 3-phosphate D-glyceraldehyde-3-phosphate-lyase (MNXR5141_i), EC 4.1.2.8, 4.2.1.20
   indole + D-glyceraldehyde 3-phosphate <=> (1S,2R)-1-C-(indol-3-yl)glycerol 3-phosphate(2-)  (intracellular)
   Genes: BMQ_4318 or MetaCyc_GHSY_4318_MONOMER or MetaCyc_GHSY_4319_MONOMER

Genes: BMQ_4318, MetaCyc_GHSY_4318_MONOMER, MetaCyc_GHSY_4319_MONOMER